One subsystem of AGORA2 Helicobacter pylori GAM83T, a genome-scale metabolic model of Helicobacter pylori GAM83T, version 2.01: 11 reactions and 9 genes.
Reactions are grouped by the subsystem they have in other AGORA2 strains.

1. 5-Hydroxyisourate amidohydrolase
   5-Hydroxyisourate + H2O <=> 5-Hydroxy-2-oxo-4-ureido-2,5-dihydro-1H-imidazole-5-carboxylate + H+  (cytoplasm)
   Genes: WP_001966106.1 or HMPREF1428_RS06485 or HMPREF1428_RS03250

2. 5-Nucleotidase (IMP), EC 3.1.3.5, 3.1.3.99
   H2O + IMP => Inosine + phosphate  (cytoplasm)
   Genes: WP_001965026.1
   Rhea 27721; KEGG R01126; MetaNetX MNXR102030

3. Purine-Nucleoside Phosphorylase (Inosine), EC 2.4.2.1, 2.4.2.15
   Inosine + phosphate <=> Hypoxanthine + alpha-D-Ribose 1-phosphate  (cytoplasm)
   Genes: HMPREF1428_RS02845 or WP_001966305.1 or WP_025451612.1
   Rhea 27649; KEGG R01863; MetaNetX MNXR103347

4. Purine-Nucleoside Phosphorylase (Deoxyinosine), EC 2.4.2.1, 2.4.2.4
   Deoxyinosine + phosphate <=> 2-Deoxy-D-ribose 1-phosphate + Hypoxanthine  (cytoplasm)
   Genes: HMPREF1428_RS02845 or WP_001966305.1 or WP_025451612.1
   Rhea 27753; KEGG R02748; MetaNetX MNXR103348

5. Purine-Nucleoside Phosphorylase (Deoxyadenosine), EC 2.4.2.1
   2-deoxyadenosine + phosphate <=> 2-Deoxy-D-ribose 1-phosphate + Adenine  (cytoplasm)
   Genes: HMPREF1428_RS02845 or WP_025451612.1 or WP_001966305.1
   Rhea 27745; KEGG R02557; MetaNetX MNXR103344

6. Purine-Nucleoside Phosphorylase (Deoxyguanosine), EC 2.4.2.1, 2.4.2.4
   Deoxyguanosine + phosphate <=> 2-Deoxy-D-ribose 1-phosphate + Guanine  (cytoplasm)
   Genes: HMPREF1428_RS02845 or WP_001966305.1 or WP_025451612.1
   Rhea 27741; KEGG R01969; MetaNetX MNXR103346

7. Purine-Nucleoside Phosphorylase (Guanosine), EC 2.4.2.1, 2.4.2.15
   Guanosine + phosphate <=> Guanine + alpha-D-Ribose 1-phosphate  (cytoplasm)
   Genes: HMPREF1428_RS02845 or WP_001966305.1 or WP_025451612.1
   Rhea 13236; KEGG R02147; MetaNetX MNXR103345

8. Purine nucleoside:orthophosphate ribosyltransferase
   Nebularine + phosphate <=> Purine + alpha-D-Ribose 1-phosphate  (cytoplasm)
   Genes: WP_025451612.1 or WP_001966305.1

9. 5-Ureido-4-imidazole carboxylate hydrolase
   5-Ureido-4-imidazole carboxylate + H2O + 2 H+ <=> 4-Amino-5-imidazolecarboxylic acid + CO2 + Ammonium  (cytoplasm)
   Genes: HMPREF1428_RS05455

10. Ureidoglycine aminohydrolase, EC 3.5.3.26
   H2O + Ureidoglycine <=> Ammonium + (-)-Ureidoglycolate  (cytoplasm)
   Genes: HMPREF1428_RS05455
   MetaNetX MNXR84385

11. Xanthine phosphoribosyltransferase, reversible, EC 2.4.2.22, 2.4.2.8
   Diphosphate + Xanthosine 5-phosphate <=> 5-Phospho-alpha-D-ribose 1-diphosphate + Xanthine  (cytoplasm)
   Genes: HMPREF1428_RS09870
   MetaNetX MNXR70076

Subsystem: Purine catabolism